AGORA2 Clostridium botulinum B1 str Okra: Xylene degradation
Organism: Clostridium botulinum B1 str Okra
3 reactions and 2 genes.

1. 2-Hydroxy-3-carboxy-6-oxo-7-methylocta-2,4-dienoate carboxy-lyase (HCMODCL)
   2-Hydroxy-3-carboxy-6-oxo-7-methylocta-2,4-dienoate + proton <=> 2-Hydroxy-6-oxo-7-methylocta-2,4-dienoate + Carbon dioxide  (cytosol)
   Genes: WP_012343074.1

2. 2-Hydroxy-6-oxo-7-methylocta-2,4-dienoate acylhydrolase (HMODAH)
   2-Hydroxy-6-oxo-7-methylocta-2,4-dienoate + Water <=> proton + Isobutyrate, 2-Methylpropanoate + 2-Oxopent-4-enoate  (cytosol)
   Genes: CLD_RS05030

3. 2-hydroxymuconic semi-aldehyde (m-xylene) (HMSALD)
   Acetate + proton + 2-Oxopent-4-enoate <=> 2-Hydroxy-6-oxo-hept-2,4-dienoate + Water  (cytosol)
   Genes: CLD_RS05030